One subsystem of KBase model GCF_000195995.1, a genome-scale metabolic model of Salmonella enterica subsp. enterica serovar Typhi str. CT18: 7 reactions and 6 genes.
The model file names no subsystems; reactions are grouped by the subsystem or pathway that their identifiers have in BiGG, VMH, KEGG or MetaCyc, so a group may be only a fragment of its pathway.

1. ATP:4-amino-5-hydroxymethyl-2-methylpyrimidine 5-phosphotransferase, EC 2.7.1.49
   ATP + Toxopyrimidine <-> ADP + H+ + 4-Amino-5-phosphomethyl-2-methylpyrimidine  (cytosol)
   Genes: STY2375

2. ATP:4-amino-2-methyl-5-phosphomethylpyrimidine phosphotransferase, EC 2.7.4.7
   ATP + H+ + 4-Amino-5-phosphomethyl-2-methylpyrimidine <-> ADP + 4-Amino-2-methyl-5-diphosphomethylpyrimidine  (cytosol)
   Genes: STY2375

3. 2-methyl-4-amino-5-hydroxymethylpyrimidine-diphosphate:4-methyl-5-(2-phosphoethyl)-thiazole 2-methyl-4-aminopyridine-5-methenyltransferase, EC 2.5.1.3
   4-Methyl-5--2-phosphoethyl-thiazole + 4-Amino-2-methyl-5-diphosphomethylpyrimidine <-> PPi + Thiamine phosphate  (cytosol)
   Genes: STY3722

4. ATP:thiamin-phosphate phosphotransferase, EC 2.7.4.16
   ATP + H+ + Thiamine phosphate <-> ADP + TPP  (cytosol)
   Genes: STY0458

5. ATP:thiamine phosphotransferase, EC 2.7.1.89
   ATP + Thiamin <-> ADP + H+ + Thiamine phosphate  (cytosol)
   Genes: STY1248

6. 1-Deoxy-D-xylulose-5-phosphate pyruvate-lyase (carboxylating), EC 2.2.1.7
   Pyruvate + H+ + Glyceraldehyde3-phosphate -> CO2 + 1-deoxy-D-xylulose5-phosphate  (cytosol)
   Genes: STY0461

7. ATP:4-methyl-5-(2-hydroxyethyl)-thiazole 2-phosphotransferase, EC 2.7.1.50
   ATP + 4-Methyl-5--2-hydroxyethyl-thiazole <-> ADP + H+ + 4-Methyl-5--2-phosphoethyl-thiazole  (cytosol)
   Genes: STY2376

Genes: STY3722, STY2375, STY0461, STY2376, STY0458, STY1248

Subsystem: Thiamine metabolism